Pathway: One carbon pool by folate - Sphingobacterium sp. B29
KEGG pathway sphn00670
Organism: Sphingobacterium sp. B29 (Prokaryotes > Bacteria > Bacteroidota > Sphingobacterium)
The steps and any description are KEGG's general ones. This genome's genes are matched to them by orthology.
Class: Metabolism > Metabolism of cofactors and vitamins

C1-unit interconversion, prokaryotes (module M00140, partly present):
1. Tetrahydrofolate <=> 5,10-Methylenetetrahydrofolate. 5,10-Methylenetetrahydrofolate + Glycine + H2O <=> Tetrahydrofolate + L-Serine (R00945, EC 2.1.2.1). Catalysed by glycine hydroxymethyltransferase: glyA (BV902_05710).
2. 5,10-Methylenetetrahydrofolate <=> 5,10-Methenyltetrahydrofolate. 5,10-Methylenetetrahydrofolate + NADP+ <=> 5,10-Methenyltetrahydrofolate + NADPH (R01220, EC 1.5.1.5). Catalysed by methylenetetrahydrofolate dehydrogenase (NADP+) / methenyltetrahydrofolate cyclohydrolase: BV902_23820.
3. 5,10-Methenyltetrahydrofolate <=> 10-Formyltetrahydrofolate. 5,10-Methenyltetrahydrofolate + H2O <=> 10-Formyltetrahydrofolate + H+ (R01655, EC 3.5.4.9). Catalysed by methylenetetrahydrofolate dehydrogenase (NADP+) / methenyltetrahydrofolate cyclohydrolase: BV902_23820.
4. 10-Formyltetrahydrofolate <=> Tetrahydrofolate. Reaction R00943. No gene is listed for this step.

Further reactions:
L-Methionine => S-Adenosyl-L-methionine. Orthophosphate + Diphosphate + S-Adenosyl-L-methionine <=> ATP + L-Methionine + H2O (R00177, EC 2.5.1.6). Catalysed by S-adenosylmethionine synthetase: BV902_00540.
Tetrahydrofolate <=> 5,10-Methylenetetrahydrofolate. [Protein]-S8-aminomethyldihydrolipoyllysine + Tetrahydrofolate <=> Dihydrolipoylprotein + 5,10-Methylenetetrahydrofolate + Ammonia (R04125, EC 2.1.2.10). Catalysed by glycine cleavage system T protein (aminomethyltransferase): BV902_01435.
5,10-Methylenetetrahydrofolate <=> Dihydrofolate. dUMP + 5,10-Methylenetetrahydrofolate <=> Dihydrofolate + dTMP (R02101, EC 2.1.1.45). Catalysed by thymidylate synthase: BV902_06975.
Dihydrofolate <=> Tetrahydrofolate. Tetrahydrofolate + NAD+ <=> Dihydrofolate + NADH + H+ (R00936, EC 1.5.1.3). Catalysed by dihydrofolate reductase: BV902_06970, BV902_17690.
Dihydrofolate <=> Tetrahydrofolate. Tetrahydrofolate + NADP+ <=> Dihydrofolate + NADPH + H+ (R00939, EC 1.5.1.3). Catalysed by dihydrofolate reductase: BV902_06970, BV902_17690.
5,10-Methylenetetrahydrofolate => 5-Methyltetrahydrofolate. 5-Methyltetrahydrofolate + NAD+ <=> 5,10-Methylenetetrahydrofolate + NADH + H+ (R07168, EC 1.5.1.54). Catalysed by methylenetetrahydrofolate reductase (NADH): BV902_26440.
5,10-Methenyltetrahydrofolate => Folinic acid. Folinic acid <=> 5,10-Methenyltetrahydrofolate + H2O (R02300, EC 2.1.2.10). Catalysed by glycine cleavage system T protein (aminomethyltransferase): BV902_01435.
Folinic acid => 5,10-Methenyltetrahydrofolate. ATP + Folinic acid + H+ <=> ADP + Orthophosphate + 5,10-Methenyltetrahydrofolate (R02301, EC 6.3.3.2). Catalysed by 5-formyltetrahydrofolate cyclo-ligase: BV902_03420.
5,10-Methenyltetrahydrofolate => Tetrahydrofolate. 5'-Phosphoribosylglycinamide + 5,10-Methenyltetrahydrofolate + H2O <=> 5'-Phosphoribosyl-N-formylglycinamide + Tetrahydrofolate (R04326, EC 2.1.2.2). Catalysed by phosphoribosylglycinamide formyltransferase 1: BV902_15720.
10-Formyltetrahydrofolate => Tetrahydrofolate. 10-Formyltetrahydrofolate + H2O <=> Formate + Tetrahydrofolate (R00944, EC 3.5.1.10). Catalysed by formyltetrahydrofolate deformylase: BV902_24670.
10-Formyltetrahydrofolate <=> Tetrahydrofolate. 10-Formyltetrahydrofolate + 5'-Phosphoribosylglycinamide <=> Tetrahydrofolate + 5'-Phosphoribosyl-N-formylglycinamide (R04325, EC 2.1.2.2). Catalysed by phosphoribosylglycinamide formyltransferase 1: BV902_15720.
10-Formyltetrahydrofolate <=> Tetrahydrofolate. 10-Formyltetrahydrofolate + 1-(5'-Phosphoribosyl)-5-amino-4-imidazolecarboxamide <=> Tetrahydrofolate + 1-(5'-Phosphoribosyl)-5-formamido-4-imidazolecarboxamide (R04560, EC 2.1.2.3). Catalysed by phosphoribosylaminoimidazolecarboxamide formyltransferase / IMP cyclohydrolase: BV902_19605.
Folate => Tetrahydrofolate. Tetrahydrofolate + 2 NAD+ <=> Folate + 2 NADH + 2 H+ (R00937, EC 1.5.1.3). Catalysed by dihydrofolate reductase: BV902_06970, BV902_17690.
Folate => Tetrahydrofolate. Tetrahydrofolate + 2 NADP+ <=> Folate + 2 NADPH + 2 H+ (R00940, EC 1.5.1.3). Catalysed by dihydrofolate reductase: BV902_06970, BV902_17690.
Folate <=> Dihydrofolate. Dihydrofolate + NAD+ <=> Folate + NADH + H+ (R02235, EC 1.5.1.3). Catalysed by dihydrofolate reductase: BV902_06970, BV902_17690.
Folate <=> Dihydrofolate. Dihydrofolate + NADP+ <=> Folate + NADPH + H+ (R02236, EC 1.5.1.3). Catalysed by dihydrofolate reductase: BV902_06970, BV902_17690.

Other genes on the map:
BV902_01535: glycine dehydrogenase (aminomethyl-transferring) [K00281; EC 1.4.4.2]
BV902_05470: dihydrolipoyl dehydrogenase [K00382; EC 1.8.1.4]
BV902_05485: dihydrolipoyl dehydrogenase [K00382; EC 1.8.1.4]
BV902_22315: dihydrolipoyl dehydrogenase [K00382; EC 1.8.1.4]
BV902_01165: glycine cleavage system protein H [K02437]

Modules complete in this genome:
Glycine cleavage system (M00621)
